Carotenoid biosynthesis - Staphylococcus aureus subsp. aureus M013 (CA-MRSA)
KEGG pathway suu00906
Organism: Staphylococcus aureus subsp. aureus M013 (CA-MRSA) (Prokaryotes > Bacteria > Bacilli > Staphylococcus)
Genes are placed on KEGG's reference pathway by orthology. The organism may not use every step.
Only part of this genome's gene assignments is listed here.
Class: Metabolism > Metabolism of terpenoids and polyketides

Reactions
Glucosyl-4,4'-diaponeurosporenoate <=> Staphyloxanthin (R07656, EC 2.3.1.-). Catalysed by glycosyl-4,4'-diaponeurosporenoate acyltransferase: crtO (M013TW_2539).

Modules complete in this genome
Staphyloxanthin biosynthesis, bacteria, farnesyl-PP => staphyloxanthin (M01038)
